Shen2019 (dwgoblue/SCOOTI): N-Glycan Degradation
Organism: Homo sapiens
16 reactions and 15 genes.

1. alpha-mannosidase
   2 H2O + (alpha-D-mannosyl)2-beta-D-mannosyl-N-acetylglucosamine => 2 D-Mannose + beta-1,4-mannose-N-acetylglucosamine  (cytosol)
   Genes: MAN2C1

2. endo-beta-N-acetylglucosaminidase
   H2O + de-Fuc form of PA6 (w/o peptide linkage) => N-Acetyl-D-glucosamine + de-Fuc, reducing GlcNAc removed form of PA6 (w/o peptide linkage)  (cytosol)
   Genes: ENGASE

3. sialidase
   2 H2O + de-Fuc, reducing GlcNAc removed form of PA6 (w/o peptide linkage) => 2 N-Acetylneuraminate + de-Fuc, reducing GlcNAc removed, de-Sia form of PA6 (w/o peptide linkage)  (cytosol)
   Genes: NEU2 or NEU4

4. endo-beta-N-acetylglucosaminidase
   H2O + n2m2nmasn (w/o peptide linkage) => N-Acetyl-D-glucosamine + reducing GlcNAc removed form of n2m2nmasn (w/o peptide)  (cytosol)
   Genes: ENGASE

5. alpha-fucosidase, extracellular
   H2O + PA6 => L-Fucose + de-Fuc form of PA6  (extracellular space)
   Genes: FUCA2

6. alpha-fucosidase, lysosomal
   H2O + PA6 => L-Fucose + de-Fuc form of PA6  (lysosome)
   Genes: FUCA1

7. glycosylasparaginase, lysosomal
   H2O + de-Fuc form of PA6 => protein-linked asparagine residue (N-glycosylation site) + de-Fuc form of PA6 (w/o peptide linkage)  (lysosome)
   Genes: AGA

8. endo-beta-N-acetylglucosaminidase, lysosomal
   H2O + de-Fuc form of PA6 (w/o peptide linkage) => N-Acetyl-D-glucosamine + de-Fuc, reducing GlcNAc removed form of PA6 (w/o peptide linkage)  (lysosome)

9. sialidase, lysosomal
   2 H2O + de-Fuc, reducing GlcNAc removed form of PA6 (w/o peptide linkage) => 2 N-Acetylneuraminate + de-Fuc, reducing GlcNAc removed, de-Sia form of PA6 (w/o peptide linkage)  (lysosome)
   Genes: CTSA and GLB1 and GALNS and NEU1

10. beta-galactosidase, lysosomal
   2 H2O + de-Fuc, reducing GlcNAc removed, de-Sia form of PA6 (w/o peptide linkage) => 2 D-Galactose + de-Fuc, reducing GlcNAc removed, de-Sia, de-Gal form of PA6 (w/o peptide linkage)  (lysosome)
   Genes: (CTSA and GLB1 and GALNS and NEU1) or (CTSA and GLB1)

11. beta-N-acetylhexosaminidase, lysosomal
   2 H2O + de-Fuc, reducing GlcNAc removed, de-Sia, de-Gal form of PA6 (w/o peptide linkage) => 2 N-Acetyl-D-glucosamine + (alpha-D-mannosyl)2-beta-D-mannosyl-N-acetylglucosamine  (lysosome)
   Genes: HEXA or HEXB or (HEXA and HEXB)

12. alpha-mannosidase, lysosomal
   2 H2O + (alpha-D-mannosyl)2-beta-D-mannosyl-N-acetylglucosamine => 2 D-Mannose + beta-1,4-mannose-N-acetylglucosamine  (lysosome)
   Genes: MAN2B1

13. beta-mannosidase, lysosomal
   H2O + beta-1,4-mannose-N-acetylglucosamine => N-Acetyl-D-glucosamine + D-Mannose  (lysosome)
   Genes: MANBA

14. glycosylasparaginase, lysosomal
   H2O + N-Acetyl-beta-D-glucosaminyl-1,2-alpha-D-mannosyl-1,3-(N-acetyl-beta-D-glucosaminyl-1,2-alpha-D-mannosyl-1,6)-(N-acetyl-beta-D-glucosaminyl-1,4)-beta-D-mannosyl-1,4-N-acetyl-beta-D-glucosaminyl-R => protein-linked asparagine residue (N-glycosylation site) + n2m2nmasn (w/o peptide linkage)  (lysosome)
   Genes: AGA

15. endo-beta-N-acetylglucosaminidase, lysosomal
   H2O + n2m2nmasn (w/o peptide linkage) => N-Acetyl-D-glucosamine + reducing GlcNAc removed form of n2m2nmasn (w/o peptide)  (lysosome)

16. beta-N-acetylhexosaminidase, lysosomal
   3 H2O + reducing GlcNAc removed form of n2m2nmasn (w/o peptide) => 3 N-Acetyl-D-glucosamine + (alpha-D-mannosyl)2-beta-D-mannosyl-N-acetylglucosamine  (lysosome)
   Genes: HEXB or HEXA or (HEXA and HEXB)

Genes: HEXB, HEXA, MAN2C1, MAN2B1, MANBA, ENGASE, FUCA2, FUCA1, CTSA, GLB1, GALNS, NEU1, AGA, NEU2, NEU4